Generated from BioCyc Pathway/Genome Database (djinnome/ypes214092cyc): pentose phosphate pathway (non-oxidative branch)
Organism: an organism or community that the file does not name
5 reactions and 6 genes.

1. D-Ribose-5-phosphate ketol-isomerase (RIB5PISOM-RXN), EC 5.3.1.6
   D-ribulose 5-phosphate → D-ribose 5-phosphate  (CCO-CYTOSOL)
   Genes: (YPO0915) or (YPO1292) or (YPO3353)

2. 1TRANSKETO-RXN (_1TRANSKETO-RXN), EC 2.2.1.1
   D-ribose 5-phosphate + D-xylulose 5-phosphate → D-sedoheptulose 7-phosphate + D-glyceraldehyde 3-phosphate  (CCO-CYTOSOL)
   Genes: YPO0926

3. Sedoheptulose-7-phosphate:D-glyceraldehyde-3-phosphate (TRANSALDOL-RXN), EC 2.2.1.2
   D-sedoheptulose 7-phosphate + D-glyceraldehyde 3-phosphate → beta-D-fructofuranose 6-phosphate + D-erythrose 4-phosphate  (CCO-CYTOSOL)
   Genes: YPO0463

4. 2TRANSKETO-RXN (_2TRANSKETO-RXN), EC 2.2.1.1
   D-erythrose 4-phosphate + D-xylulose 5-phosphate → beta-D-fructofuranose 6-phosphate + D-glyceraldehyde 3-phosphate  (CCO-CYTOSOL)
   Genes: YPO0926

5. D-Ribulose-5-phosphate 3-epimerase (RIBULP3EPIM-RXN), EC 5.1.3.1
   D-ribulose 5-phosphate → D-xylulose 5-phosphate  (CCO-CYTOSOL)
   Genes: YPO0155

Genes: YPO0463, YPO0926, YPO0915, YPO1292, YPO3353, YPO0155